Path2Models BMID000000140510: Phenylalanine, tyrosine and tryptophan biosynthesis
Organism: Sulfobacillus acidophilus (strain TPY)
31 reactions and 40 genes.
The model assigns no subsystems; reactions are grouped by the KEGG pathway of their KEGG reaction, so a group may be only a fragment of its pathway. Arrows are two-way because the pipeline did not curate directions.

- H2O + D-glyceraldehyde 3-phosphate + L-tryptophan zwitterion ⇌ L-serine + (1S,2R)-1-C-(indol-3-yl)glycerol 3-phosphate(2-) in the intracellular. L-serine hydro-lyase [adding 1-C-(indol-3-yl)glycerol 3-phosphate; L-tryptophan and glyceraldehyde-3-phosphate-forming] (EC 4.2.1.20), encoded by TPY_1164 or TPY_1165 or MetaCyc_GH78_1165_MONOMER.
- indole + D-glyceraldehyde 3-phosphate ⇌ (1S,2R)-1-C-(indol-3-yl)glycerol 3-phosphate(2-) in the intracellular. (1S,2R)-1-C-(indol-3-yl)glycerol 3-phosphate D-glyceraldehyde-3-phosphate-lyase (EC 4.1.2.8, 4.2.1.20), encoded by TPY_1165 or MetaCyc_GH78_1165_MONOMER or MetaCyc_GH78_1166_MONOMER.
- H(+) + 1-(2-carboxylatophenylamino)-1-deoxy-D-ribulose 5-phosphate(3-) ⇌ CO(2) + H2O + (1S,2R)-1-C-(indol-3-yl)glycerol 3-phosphate(2-) in the intracellular. 1-(2-Carboxyphenylamino)-1-deoxy-D-ribulose-5-phosphate carboxy-lyase(cyclizing) (EC 4.1.1.48), encoded by TPY_1162 or MetaCyc_GH78_1163_MONOMER.
- H(+) + prephenate ⇌ CO(2) + H2O + keto-phenylpyruvate in the intracellular. prephenate hydro-lyase (decarboxylating; phenylpyruvate-forming) (EC 1.3.1.12, 4.2.1.51, 4.2.1.91), encoded by TPY_3624 or MetaCyc_GH78_3629_MONOMER.
- H(+) + L-arogenate(1-) ⇌ CO(2) + H2O + L-phenylalanine in the intracellular. L-arogenate hydro-lyase (decarboxylating; L-phenylalanine-forming) (EC 4.2.1.51, 4.2.1.91), encoded by TPY_3624.
- prephenate + NAD(+) ⇌ NADH(2-) + CO(2) + 3-(4-hydroxyphenyl)pyruvate in the intracellular. Prephenate:NAD+ oxidoreductase(decarboxylating) (EC 1.3.1.12, 1.3.1.43, 1.3.1.52), encoded by TPY_1167 or MetaCyc_GH78_1168_MONOMER.
- 2-oxoglutarate + L-tyrosine zwitterion ⇌ 3-(4-hydroxyphenyl)pyruvate + L-glutamate in the intracellular. L-tyrosine:2-oxoglutarate aminotransferase (EC 2.6.1.1, 2.6.1.5, 2.6.1.57, 2.6.1.9), encoded by TPY_3431 or TPY_0917.
- CO(2) + 3-(4-hydroxyphenyl)pyruvate + NADPH ⇌ NADP(+) + prephenate in the intracellular. Prephenate:NADP+ oxidoreductase(decarboxylating) (EC 1.3.1.13, 1.3.1.43), encoded by TPY_1167 or MetaCyc_GH78_1168_MONOMER.
- H(+) + NADPH + 3-Dehydroshikimate ⇌ NADP(+) + shikimate in the intracellular. Shikimate:NADP+ 3-oxidoreductase (EC 1.1.1.25, 1.1.1.282), encoded by TPY_3315 or MetaCyc_GH78_445_MONOMER or MetaCyc_GH78_3309_MONOMER or MetaCyc_GH78_3586_MONOMER.
- H(+) + 3-phosphoshikimate + ADP ⇌ ATP + shikimate in the intracellular. ATP:shikimate 3-phosphotransferase (EC 2.7.1.71), encoded by TPY_3313 or MetaCyc_GH78_3307_MONOMER.
- 3-Dehydroshikimate + pyrroloquinoline quinol(3-) ⇌ pyrroloquinoline quinone + shikimate in the intracellular. Shikimate:pyrroloquinoline-quinone 3-oxidoreductase (EC 1.1.5.8, 1.1.99.25), encoded by TPY_3315.
- H(+) + NADH(2-) + 3-Dehydroshikimate ⇌ shikimate + NAD(+) in the intracellular. shikimate:NAD+ 3-oxidoreductase (EC 1.1.1.-, 1.1.1.25, 1.1.1.282), encoded by TPY_3315.
- H2O + NAD(+) + L-phenylalanine ⇌ H(+) + NADH(2-) + NH4(+) + keto-phenylpyruvate in the intracellular. L-phenylalanine:NAD+ oxidoreductase (deaminating) (EC 1.4.1.20, 1.4.1.9), encoded by TPY_0917 or TPY_3431.
- H(+) + NADH(2-) + (-)-3-dehydroquinate ⇌ (-)-quinate + NAD(+) in the intracellular. L-quinate:NAD+ 3-oxidoreductase (EC 1.1.1.24, 1.1.1.282), encoded by MetaCyc_GH78_445_MONOMER or MetaCyc_GH78_3586_MONOMER.
- H(+) + anthranilate + H2O + pyruvate ⇌ NH4(+) + chorismate(2-) in the intracellular. chorismate pyruvate-lyase (amino-accepting; anthranilate-forming) (EC 4.1.3.27), encoded by TPY_1159 or TPY_1160.
- chorismate(2-) + phosphate ⇌ 5-O-(1-carboxylatovinyl)-3-phosphonatoshikimate in the intracellular. 5-O-(1-Carboxyvinyl)-3-phosphoshikimate phosphate-lyase (chorismate-forming) (EC 4.2.3.5), encoded by TPY_3314 or MetaCyc_GH78_3308_MONOMER.
- 3-phosphoshikimate + phosphoenolpyruvate ⇌ 5-O-(1-carboxylatovinyl)-3-phosphonatoshikimate + phosphate in the intracellular. Phosphoenolpyruvate:3-phosphoshikimate 5-O-(1-carboxyvinyl)-transferase (EC 2.5.1.19), encoded by TPY_1168 or MetaCyc_GH78_1169_MONOMER.
- H(+) + anthranilate + pyruvate + L-glutamate ⇌ chorismate(2-) + L-glutamine zwitterion in the intracellular. Chorismate pyruvate-lyase (amino-accepting) (EC 4.1.3.27), encoded by TPY_1159 or TPY_1160 or MetaCyc_GH78_1160_MONOMER or MetaCyc_GH78_1161_MONOMER.
- chorismate(2-) ⇌ prephenate in the intracellular. Chorismate pyruvatemutase (EC 5.4.99.5), encoded by TPY_1557 or MetaCyc_GH78_1555_MONOMER.
- H2O + dioxygen + L-phenylalanine ⇌ NH4(+) + keto-phenylpyruvate + hydrogen peroxide in the intracellular. L-Phenylalanine:oxygen oxidoreductase (deaminating) (EC 1.4.3.2), encoded by TPY_0917 or TPY_3431.
- H(+) + H2O + dioxygen + L-tyrosine zwitterion ⇌ H(+) + NH4(+) + 3-(4-hydroxyphenyl)pyruvate + hydrogen peroxide in the intracellular. L-Tyrosine:oxygen oxidoreductase (deaminating) (EC 1.4.3.2), encoded by TPY_0917 or TPY_3431.
- pyruvate + L-tyrosine zwitterion ⇌ 3-(4-hydroxyphenyl)pyruvate + L-alanine zwitterion in the intracellular. L-tyrosine:pyruvate aminotransferase (EC 2.6.1.58), encoded by TPY_0917 or TPY_3431.
- pyruvate + L-phenylalanine ⇌ keto-phenylpyruvate + L-alanine zwitterion in the intracellular. L-phenylalanine:pyruvate aminotransferase (EC 2.6.1.58), encoded by TPY_0917 or TPY_3431.
- 2-oxoglutarate + L-phenylalanine ⇌ keto-phenylpyruvate + L-glutamate in the intracellular. L-Phenylalanine:2-oxoglutarate aminotransferase (EC 2.6.1.1, 2.6.1.24, 2.6.1.42, 2.6.1.5, 2.6.1.57, 2.6.1.58, 2.6.1.60, 2.6.1.7, 2.6.1.9), encoded by TPY_0917 or TPY_3431 or MetaCyc_GH78_2825_MONOMER or MetaCyc_GH78_3428_MONOMER.
- H2O + L-tryptophan zwitterion ⇌ indole + L-serine in the intracellular. L-serine hydro-lyase (adding indole; L-tryptophan-forming) (EC 4.2.1.122, 4.2.1.20), encoded by TPY_1164 or TPY_1165 or MetaCyc_GH78_1165_MONOMER.
- H2O + D-erythrose 4-phosphate(2-) + phosphoenolpyruvate ⇌ 7-phospho-2-dehydro-3-deoxy-D-arabino-heptonate + phosphate in the intracellular. Phosphoenolpyruvate:D-erythrose-4-phosphate C-(1-carboxyvinyl)transferase (phosphate hydrolysing, 2-carboxy-2-oxoethyl-forming) (EC 2.5.1.54, 4.1.2.15), encoded by TPY_1166 or MetaCyc_GH78_1167_MONOMER.
- (-)-3-dehydroquinate + phosphate ⇌ 7-phospho-2-dehydro-3-deoxy-D-arabino-heptonate in the intracellular. 2-Dehydro-3-deoxy-D-arabino-heptonate 7-phosphate phosphate-lyase (cyclyzing) (EC 4.2.3.4, 4.6.1.3), encoded by TPY_3312 or MetaCyc_GH78_3306_MONOMER.
- anthranilate + 5-phosphoribosyl diphosphate ⇌ diphosphate(3-) + N-(5-phosphonato-beta-D-ribosyl)anthranilate in the intracellular. N-(5-Phospho-D-ribosyl)anthranilate:pyrophosphate phosphoribosyl-transferase (EC 2.4.2.18), encoded by TPY_1161 or MetaCyc_GH78_1162_MONOMER.
- N-(5-phosphonato-beta-D-ribosyl)anthranilate ⇌ 1-(2-carboxylatophenylamino)-1-deoxy-D-ribulose 5-phosphate(3-) in the intracellular. N-(5-Phospho-beta-D-ribosyl)anthranilate ketol-isomerase (EC 5.3.1.24), encoded by TPY_1163 or MetaCyc_GH78_1164_MONOMER.
- H2O + 3-Dehydroshikimate ⇌ (-)-3-dehydroquinate in the intracellular. 3-Dehydroquinate hydro-lyase (EC 4.2.1.10), encoded by TPY_3310 or MetaCyc_GH78_3304_MONOMER.
- 3-Dehydroshikimate ⇌ H2O + 3,4-dihydroxybenzoate in the intracellular. 3-dehydroshikimate hydro-lyase (EC 4.2.1.118), no gene assigned.

Genes: TPY_1164, TPY_1165, MetaCyc_GH78_1165_MONOMER, TPY_3431, TPY_0917, MetaCyc_GH78_2825_MONOMER, MetaCyc_GH78_3428_MONOMER, TPY_1166, MetaCyc_GH78_1167_MONOMER, TPY_3314, MetaCyc_GH78_3308_MONOMER, MetaCyc_GH78_1166_MONOMER, TPY_1162, MetaCyc_GH78_1163_MONOMER, TPY_1163, MetaCyc_GH78_1164_MONOMER, TPY_1161, MetaCyc_GH78_1162_MONOMER, TPY_1159, TPY_1160, MetaCyc_GH78_1160_MONOMER, MetaCyc_GH78_1161_MONOMER, TPY_1557, MetaCyc_GH78_1555_MONOMER, TPY_3624, MetaCyc_GH78_3629_MONOMER, TPY_1167, MetaCyc_GH78_1168_MONOMER, TPY_1168, MetaCyc_GH78_1169_MONOMER, TPY_3313, MetaCyc_GH78_3307_MONOMER, TPY_3315, MetaCyc_GH78_445_MONOMER, MetaCyc_GH78_3309_MONOMER, MetaCyc_GH78_3586_MONOMER, TPY_3310, MetaCyc_GH78_3304_MONOMER, TPY_3312, MetaCyc_GH78_3306_MONOMER